# Vitamin B6 metabolism - Bacillus subtilis subsp. natto BEST195
KEGG pathway bso00750
Organism: Bacillus subtilis subsp. natto BEST195 (Prokaryotes > Bacteria > Bacilli > Bacillus)
Genes are placed on KEGG's reference pathway by orthology. The organism may not use every step.
Class: Metabolism > Metabolism of cofactors and vitamins

Reactions:
* 2-Oxo-3-hydroxy-4-phosphobutanoate <=> O-Phospho-4-hydroxy-L-threonine. O-Phospho-4-hydroxy-L-threonine + 2-Oxoglutarate <=> 2-Oxo-3-hydroxy-4-phosphobutanoate + L-Glutamate (R05085, EC 2.6.1.52). Catalysed by phosphoserine aminotransferase: serC (BSNT_07438).
* D-Ribose 5-phosphate + D-Glyceraldehyde 3-phosphate + L-Glutamine => Pyridoxal phosphate. D-Ribose 5-phosphate + D-Glyceraldehyde 3-phosphate + L-Glutamine <=> Pyridoxal phosphate + L-Glutamate + 3 H2O + Orthophosphate (R10089, EC 4.3.3.6). Catalysed by pyridoxal 5'-phosphate synthase pdxS subunit: yaaD (BSNT_06300); pyridoxal 5'-phosphate synthase pdxT subunit: yaaE (BSNT_06301).
* O-Phospho-4-hydroxy-L-threonine => 4-Hydroxy-L-threonine. O-Phospho-4-hydroxy-L-threonine + H2O <=> 4-Hydroxy-L-threonine + Orthophosphate (R05086, EC 4.2.3.1). Catalysed by threonine synthase: thrC (BSNT_09707).
* Pyridoxal => Pyridoxal phosphate. ATP + Pyridoxal <=> ADP + Pyridoxal phosphate (R00174, EC 2.7.1.35). Catalysed by pyridoxine kinase: thiD (BSNT_10459).
* Pyridoxine => Pyridoxine phosphate. ATP + Pyridoxine <=> ADP + Pyridoxine phosphate (R01909, EC 2.7.1.35). Catalysed by pyridoxine kinase: thiD.
* Pyridoxamine => Pyridoxamine phosphate. ATP + Pyridoxamine <=> ADP + Pyridoxamine phosphate (R02493, EC 2.7.1.35). Catalysed by pyridoxine kinase: thiD.

Modules complete in this genome:
* Pyridoxal phosphate biosynthesis, R5P + glyceraldehyde-3P + glutamine => pyridoxal-P (M00916)
